# De Novo Triacylglycerol Biosynthesis TG(21:0/i-22:0/19:0) (SMP0141983)

Organism: Mus musculus
Category: Metabolite Pathway / Metabolic

## Description
A triglyceride (TG, triacylglycerol, TAG, or triacylglyceride) is an ester derived from glycerol and three fatty acids. Triglycerides are the main constituents of body fat in humans and other animals, as well as vegetable fat. They are also present in the blood to enable the bidirectional transference of adipose fat and blood glucose from the liver, and are a major component of human skin oils. (Wikipedia) De novo biosynthesis of triglycerides is also known as the phosphatidic acid pathway, and it is mainly associated with the liver and adipose tissue. All membrane-localized enzymes are coloured dark green in the image. First, dihydroxyacetone phosphate (or glycerone phosphate) from glycolysis is used by the cytosolic enzyme glycerol-3-phosphate dehydrogenase [NAD(+)] to synthesize sn-glycerol 3-phosphate. Second, the mitochondrial outer membrane enzyme glycerol-3-phosphate acyltransferase esterifies an acyl-group to the sn-1 position of sn-glycerol 3-phosphate to form 1-acyl-sn-glycerol 3-phosphate (lysophosphatidic acid or LPA). The next three steps are localized to the endoplasmic reticulum membrane. The enzyme 1-acyl-sn-glycerol-3-phosphate acyltransferase converts LPA into phosphatidic acid (1,2-diacyl-sn-glycerol 3-phosphate) by esterifying an acyl-group to the sn-2 position of the glycerol backbone. Next, magnesium-dependent phosphatidate phosphatase catalyzes the conversion of phosphatidic acid into diacylglycerol. Last, the enzyme diacylglycerol O-acyltransferase synthesizes triacylglycerol from diacylglycerol and a fatty acyl-CoA.

## Reactions among these elements
1. Dihydroxyacetone phosphate + NADH => Glycerol 3-phosphate + NAD; enzyme: Glycerol-3-phosphate dehydrogenase [NAD(+)], cytoplasmic (Gpd1)
2. Heneicosanoyl-CoA + Glycerol 3-phosphate => Coenzyme A + LysoPA(21:0/0:0); enzyme: Glycerol-3-phosphate acyltransferase (Gpam)
3. LysoPA(21:0/0:0) + Isodocosanoyl-CoA => Coenzyme A + PA(21:0/i-22:0); enzyme: 1-Acyl-sn-glycerol-3-phosphate acyltransferase (Agpat2)
4. PA(21:0/i-22:0) + Water => DG(21:0/i-22:0/0:0) + Phosphate; enzyme: Phosphatidate phosphatase (Lpin1)
5. DG(21:0/i-22:0/0:0) + Nonadecanoyl-CoA => TG(21:0/i-22:0/19:0) + Coenzyme A; enzyme: Diacylglycerol O-acyltransferase

## Proteins
Glycerol-3-phosphate dehydrogenase [NAD(+)], cytoplasmic (Gpd1, P13707); Glycerol-3-phosphate dehydrogenase [NAD(+)], cytoplasmic (Gpd1, Q5DTS5); Glycerol-3-phosphate acyltransferase; 1-acyl-sn-glycerol-3-phosphate acyltransferase

## Genes in the diagram
Gpam, Agpat1, Lpin1, Dgat1

## Metabolites
Coenzyme A; DG(21:0/i-22:0/0:0); Dihydroxyacetone phosphate; Glycerol 3-phosphate; Heneicosanoyl-CoA; Hydrogen Ion; Isodocosanoyl-CoA; LysoPA(21:0/0:0); NAD; NADH; Nonadecanoyl-CoA; PA(21:0/i-22:0); Phosphate; TG(21:0/i-22:0/19:0); Water

## References
PMID 3027100, PMID 3755721, PMID 3015943, PMID 1721057, PMID 16682971, PMID 16141072, PMID 9299423, PMID 14656967, PMID 15367102, PMID 11792863, PMID 11138012, PMID 9789033